# Carbon fixation pathways in prokaryotes - Francisella tularensis subsp. novicida F6168
KEGG pathway ftd00720
Organism: Francisella tularensis subsp. novicida F6168 (Prokaryotes > Bacteria > other Gammaproteobacteria > Francisella)
Genes are placed on KEGG's reference pathway by orthology. The organism may not use every step.
Class: Metabolism > Energy metabolism

Carbon fixation is an important pathway for autotrophs living in various environments. Plants and cyanobacteria fix CO2 as organic compounds using solar energy mainly by the reductive pentose phosphate cycle (also called Calvin cycle, Calvin-Benson cycle, or Calvin-Benson-Bassham cycle). There are, at least, five additional carbon fixation pathways known to exist in autotrophic bacteria and archaea, which differ in reducing compounds, energy source, and oxygen sensitivity of enzymes. (i) The reductive citric acid cycle (Arnon-Buchanan cycle) is found in microaerophiles and anaerobes, such as green sulfur bacteria. In one complete turn of this cycle, four molecules of CO2 are fixed by the enzymes that are sensitive to oxygen, resulting in the production of one molecule of oxaloacetate, which is itself an intermediate of the cycle. (ii) The reductive acetyl-CoA pathway (Wood-Ljungdahl pathway) is found in strictly anaerobic bacteria and archaea (Proteobacteria, Planctomycetes, Spirochaetes, and Euryarchaeota), some of which are methane-forming. A bifunctional enzyme, carbon monoxide dehydrogenase/acetyl-CoA synthase, catalyzes the reactions from CO2 to CO and from CO2 to a methyl group, and then to generate acetyl-CoA. (iii) The 3-hydroxypropionate bicycle is found in some green non-sulphur bacteria of the family Chloroflexaceae. In one complete turn of this bicycle, three molecules of bicarbonate are converted into one molecule of pyruvate. In addition, this bicycle provides the secondary benefit of useful intermediates for biosynthesis: acetyl-CoA, glyoxylate, and succinyl-CoA. (iv) The hydroxypropionate-hydroxybutyrate cycle is found in aerobic Crenarchaeota, Acidianus, Metallosphaera, and Sulfolobales. Some of the intermediates and the carboxylation reactions are the same as in the 3-hydroxypropionate bicycle. One complete turn of this cycle generates two molecules of acetyl-CoA, one of which is reutilized in the the cycle and the other is removed for cell material biosynthesis. (v) The dicarboxylate-hydroxybutyrate cycle was named after its intermediates: succinate (a kind of dicarboxylate) and hydroxybutyrate. This cycle has been found only in Ignicoccus hospitals, a strictly anaerobic hyperthermophilic archaea. Recent genome study suggests that this cycle may exist in Desulfurococcales (to which Ignicoccus belongs) and Thermoproteales (a taxon close to the origin of archaea). The first half of the cycle, from acetyl-CoA to succinate-CoA, corresponds to the reductive citric acid cycle and the latter half of the cycle, from succinate-CoA to two molecules of acetyl-CoA, corresponds to the hydroxypropionate-hydroxybutyrate cycle.

Phosphate acetyltransferase-acetate kinase pathway, acetyl-CoA => acetate (module M00579, complete in this genome):
1. Acetyl-CoA <=> Acetyl phosphate. Acetyl-CoA + Orthophosphate <=> CoA + Acetyl phosphate (R00230, EC 2.3.1.8). Catalysed by phosphate acetyltransferase: pta (AS84_588).
2. Acetyl phosphate <=> Acetate. ATP + Acetate <=> ADP + Acetyl phosphate (R00315, EC 2.7.2.1). Catalysed by acetate kinase: ackA (AS84_589).

Reductive citrate cycle (Arnon-Buchanan cycle) (module M00173, partly present):
1. Acetyl-CoA => Pyruvate. Reaction R01196 or R10866. No gene is listed for this step.
2. Pyruvate => Phosphoenolpyruvate. ATP + Pyruvate + Orthophosphate <=> AMP + Phosphoenolpyruvate + Diphosphate (R00206, EC 2.7.9.1). Catalysed by pyruvate, orthophosphate dikinase: ppdK (AS84_651).
3. Phosphoenolpyruvate => Oxaloacetate. Reaction R00345. No gene is listed for this step.
4. Oxaloacetate => (S)-Malate. (S)-Malate + NAD+ <=> Oxaloacetate + NADH + H+ (R00342, EC 1.1.1.37). Catalysed by malate dehydrogenase: mdh (AS84_1549).
5. (S)-Malate <=> Fumarate. (S)-Malate <=> Fumarate + H2O (R01082, EC 4.2.1.2). Catalysed by fumarate hydratase, class I: AS84_354; fumarate hydratase, class II: fumC (AS84_490).
6. Fumarate <=> Succinate. Quinone + Succinate <=> Hydroquinone + Fumarate (R02164, EC 1.3.5.1). Catalysed by succinate dehydrogenase flavoprotein subunit: sdhA (AS84_853); succinate dehydrogenase iron-sulfur subunit: AS84_854; succinate dehydrogenase cytochrome b subunit: sdhC (AS84_851); succinate dehydrogenase membrane anchor subunit: sdhD (AS84_852).
7. Succinate => Succinyl-CoA. ATP + Succinate + CoA <=> ADP + Orthophosphate + Succinyl-CoA (R00405, EC 6.2.1.5). Catalysed by succinyl-CoA synthetase alpha subunit: sucD (AS84_84); succinyl-CoA synthetase beta subunit: sucC (AS84_83).
8. Succinyl-CoA => 2-Oxoglutarate. Reaction R01197. No gene is listed for this step.
9. 2-Oxoglutarate => Isocitrate. Isocitrate + NADP+ <=> 2-Oxoglutarate + CO2 + NADPH + H+ (R00267, EC 1.1.1.42). Catalysed by isocitrate dehydrogenase: AS84_1071.
10. Isocitrate => cis-Aconitate. Isocitrate <=> cis-Aconitate + H2O (R01900, EC 4.2.1.3). Catalysed by aconitate hydratase: acnA (AS84_867).
11. cis-Aconitate => Citrate. Citrate <=> cis-Aconitate + H2O (R01325, EC 4.2.1.3). Catalysed by aconitate hydratase: acnA.
12. Citrate => (3S)-Citryl-CoA. Reaction R01322. No gene is listed for this step.
13. (3S)-Citryl-CoA => Oxaloacetate + Acetyl-CoA. Reaction R00354. No gene is listed for this step.

Further reactions:
- Acetyl-CoA => Malonyl-CoA. ATP + Acetyl-CoA + HCO3- <=> ADP + Orthophosphate + Malonyl-CoA (R00742, EC 6.4.1.2). Catalysed by acetyl-CoA carboxylase, biotin carboxylase subunit: accC (AS84_114); acetyl-CoA carboxylase carboxyl transferase subunit alpha: accA (AS84_994); acetyl-CoA carboxylase carboxyl transferase subunit beta: accD (AS84_435); acetyl-CoA carboxylase biotin carboxyl carrier protein: accB (AS84_115).
- Acetate => Acetyl-CoA. ATP + Acetate + CoA <=> AMP + Diphosphate + Acetyl-CoA (R00235, EC 6.2.1.1). Catalysed by acetyl-CoA synthetase: acs (AS84_1813).

Modules complete in this genome:
- Phosphate acetyltransferase-acetate kinase pathway, acetyl-CoA => acetate (M00579)
